Glycolysis/gluconeogenesis in Enterococcus faecium E1071
Subsystem of AGORA2 Enterococcus faecium E1071, a genome-scale metabolic model of Enterococcus faecium E1071, version 2.01. It holds 31 reactions and 78 genes.

reaction | equation | compartment | EC | gene rule | PMID
6PHBG: 6-phospho-beta-glucosidase | Water + Salicin 6-phosphate => 2-(Hydroxymethyl)phenol + D-Glucose 6-phosphate | cytosol | 3.2.1.86 | E6A31_RS02705 or WP_002294946.1 or EFME1071_RS04460 or WP_002294683.1 or WP_002294677.1 or EFME1071_RS05020 or EFME1071_RS10400 or EFME1071_RS05635 or EFME1071_RS09505 or WP_002293840.1 or EFME1071_RS10405 or WP_002325052.1 or EFME1071_RS09490 or WP_002294367.1 | -
G6PI: alpha-D-Glucose 6-phosphate ketol-isomerase | D-Glucose 6-phosphate <=> beta-D-glucose 6-phosphate | cytosol | 5.3.1.9 | EFME1071_RS04820 or E6A31_RS08105 | -
G6PI3: beta-D-Glucose 6-phosphate ketol-isomerase | beta-D-glucose 6-phosphate <=> D-Fructose 6-phosphate | cytosol | 5.3.1.9 | E6A31_RS08105 or EFME1071_RS04820 | -
PFK: Phosphofructokinase | ATP + D-Fructose 6-phosphate => ADP + D-Fructose 1,6-bisphosphate + proton | cytosol | 2.7.1.11 | 535205.4.1834_22.peg | -
FBA: Fructose-Bisphosphate Aldolase | D-Fructose 1,6-bisphosphate <=> Dihydroxyacetone phosphate + Glyceraldehyde 3-phosphate | cytosol | 4.1.2.13 | 535205.4.1174_5.peg or 535205.4.368_5.peg | -
TPI: Triose-Phosphate Isomerase | Dihydroxyacetone phosphate <=> Glyceraldehyde 3-phosphate | cytosol | 5.3.1.1 | 535205.4.1477_45.peg | -
GAPD: Glyceraldehyde-3-Phosphate Dehydrogenase | Glyceraldehyde 3-phosphate + Nicotinamide adenine dinucleotide + hydrogenphosphate <=> 3-Phospho-D-glyceroyl phosphate + proton + Nicotinamide adenine dinucleotide - reduced | cytosol | 1.2.1.12, 1.2.1.59 | 535205.4.1475_11.peg or 535205.4.2126_11.peg | -
DPGM: Diphosphoglyceromutase | 3-Phospho-D-glyceroyl phosphate <=> 2,3-bisphosphonato-D-glycerate(5-) + proton | cytosol | 5.4.2.4 | EFME1071_RS03810 | -
PGK: Phosphoglycerate Kinase | 3-Phospho-D-glycerate + ATP <=> 3-Phospho-D-glyceroyl phosphate + ADP | cytosol | 2.7.2.3 | 535205.4.1476_30.peg | -
FBP: Fructose-Bisphosphatase | D-Fructose 1,6-bisphosphate + Water => D-Fructose 6-phosphate + hydrogenphosphate | cytosol | 3.1.3.11 | 535205.4.1447_9.peg | -
PGI: Glucose-6-Phosphate Isomerase | D-Glucose 6-phosphate <=> D-Fructose 6-phosphate | cytosol | 5.3.1.9 | 535205.4.242_27.peg | -
PGMT2: phosphoglucomutase | beta D-Glucose 1-phosphate <=> beta-D-glucose 6-phosphate | cytosol | 5.4.2.2 | (pgmB or EFME1071_RS05540 or EFME1071_RS07145 or EFME1071_RS15665 or WP_002295971.1 or EFME1071_RS04185 or EFME1071_RS09315) or (EFME1071_RS09315 or WP_002295971.1 or EFME1071_RS04185 or pgmB or EFME1071_RS07145 or EFME1071_RS05540 or EFME1071_RS15665) | -
PGMT: Phosphoglucomutase | D-Glucose 1-phosphate <=> D-Glucose 6-phosphate | cytosol | 5.4.2.2, 5.4.2.5, 5.4.2.8 | (WP_002293678.1 or EFME1071_RS10390 or WP_002294943.1) or (EFME1071_RS09315 or EFME1071_RS05540 or EFME1071_RS07145 or EFME1071_RS15665 or pgmB or WP_002295971.1 or EFME1071_RS04185) | -
6PHBG2: Salicin 6 phosphate glucohydrolase | Water + Salicin 6-phosphate => 2-(Hydroxymethyl)phenol + beta-D-glucose 6-phosphate | cytosol | 3.2.1.86 | (EFME1071_RS09505 or EFME1071_RS05635 or EFME1071_RS10405 or WP_002325052.1 or WP_002293840.1 or WP_002294367.1 or EFME1071_RS09490 or E6A31_RS02705 or WP_002294677.1 or WP_002294683.1 or EFME1071_RS04460 or WP_002294946.1 or EFME1071_RS05020 or EFME1071_RS10400) or (EFME1071_RS05635 or EFME1071_RS09505 or WP_002293840.1 or WP_002325052.1 or EFME1071_RS10405 or EFME1071_RS09490 or WP_002294367.1 or E6A31_RS02705 or WP_002294946.1 or WP_002294683.1 or EFME1071_RS04460 or WP_002294677.1 or EFME1071_RS10400 or EFME1071_RS05020) | -
AB6PGH: Arbutin 6-phosphate glucohydrolase | Arbutin 6-phosphate + Water => D-Glucose 6-phosphate + Hydroquinone | cytosol | 3.2.1.86 | EFME1071_RS09490 or WP_002294367.1 or WP_002293840.1 or WP_002325052.1 or EFME1071_RS10405 or EFME1071_RS05635 or EFME1071_RS09505 or EFME1071_RS10400 or EFME1071_RS05020 or WP_002294946.1 or EFME1071_RS04460 or WP_002294683.1 or WP_002294677.1 or E6A31_RS02705 | -
AB6PGH2: Arbutin 6-phosphate glucohydrolase | Arbutin 6-phosphate + Water => beta-D-glucose 6-phosphate + Hydroquinone | cytosol | 3.2.1.86 | (EFME1071_RS05020 or EFME1071_RS10400 or E6A31_RS02705 or WP_002294946.1 or WP_002294677.1 or WP_002294683.1 or EFME1071_RS04460 or WP_002293840.1 or EFME1071_RS10405 or WP_002325052.1 or EFME1071_RS09490 or WP_002294367.1 or EFME1071_RS05635 or EFME1071_RS09505) or (EFME1071_RS05635 or EFME1071_RS09505 or WP_002293840.1 or WP_002325052.1 or EFME1071_RS10405 or WP_002294367.1 or EFME1071_RS09490 or E6A31_RS02705 or WP_002294946.1 or WP_002294677.1 or WP_002294683.1 or EFME1071_RS04460 or EFME1071_RS10400 or EFME1071_RS05020) | -
ACS: Acetyl Coenzyme A Synthetase | Acetate + ATP + Coenzyme A => Acetyl-CoA + AMP + Diphosphate | cytosol | 6.2.1.1 | - | -
PDHbr: pyruvate dehydrogenase (dihydrolipoamide) reversible | S-Acetyldihydrolipoamide + Coenzyme A <=> Acetyl-CoA + dihydrolipoamide | cytosol | 2.3.1.12 | EFME1071_RS13725 | -
PDHc: pyruvate dehydrogenase (dihydrolipoamide dehydrogenase) | dihydrolipoamide + Nicotinamide adenine dinucleotide => proton + lipoamide + Nicotinamide adenine dinucleotide - reduced | cytosol | 1.8.1.4 | E6A31_RS02345 or EFME1071_RS13730 or EFME1071_RS03795 | -
AHPPM: alpha-D-Hexose 1-phosphate 1,6-phosphomutase | alpha-D-Hexose 1-phosphate <=> alpha-D-Hexose 6-phosphate | cytosol | - | EFME1071_RS04185 or WP_002295971.1 or pgmB or EFME1071_RS07145 or EFME1071_RS05540 or EFME1071_RS15665 or EFME1071_RS09315 | -
ALCD2x: alcohol dehydrogenase (ethanol) | Ethanol + Nicotinamide adenine dinucleotide <=> Acetaldehyde + proton + Nicotinamide adenine dinucleotide - reduced | cytosol | 1.1.1.1, 1.1.1.71 | (EFME1071_RS06315 or E6A31_RS02965 or WP_002295967.1 or WP_002287572.1 or E6A31_RS00955 or E6A31_RS07060 or E6A31_RS07065 or EFME1071_RS04995) or (WP_002295967.1 or E6A31_RS00955 or WP_002287572.1 or EFME1071_RS04995 or E6A31_RS07065 or E6A31_RS07060 or EFME1071_RS06315 or E6A31_RS02965) | -
BGLA1: 6-phospho-beta-glucosidase | 6-Phospho-beta-D-glucosyl-(1,4)-D-glucose + Water => D-Glucose 6-phosphate + D-glucose | cytosol | 3.2.1.86 | (EFME1071_RS09505 or EFME1071_RS05635 or WP_002325052.1 or EFME1071_RS10405 or WP_002293840.1 or EFME1071_RS09490 or WP_002294367.1 or E6A31_RS02705 or WP_002294683.1 or EFME1071_RS04460 or WP_002294677.1 or WP_002294946.1 or EFME1071_RS10400 or EFME1071_RS05020) or (EFME1071_RS04460 or WP_002294683.1 or WP_002294677.1 or WP_002294946.1 or E6A31_RS02705 or EFME1071_RS05020 or EFME1071_RS10400 or EFME1071_RS09505 or EFME1071_RS05635 or EFME1071_RS09490 or WP_002294367.1 or EFME1071_RS10405 or WP_002325052.1 or WP_002293840.1) | -
GALM1r: aldose 1-epimerase (glucose), reversible | beta D-glucose <=> D-glucose | cytosol | 5.1.3.3 | EFME1071_RS03900 or EFME1071_RS09320 or EFME1071_RS09165 or E6A31_RS05295 | -
HEX1: Hexokinase (D-Glucose:ATP) | ATP + D-glucose => ADP + D-Glucose 6-phosphate + proton | cytosol | 2.7.1.1, 2.7.1.2 | E6A31_RS07985 or EFME1071_RS04695 | -
ENO: Enolase | D-Glycerate 2-phosphate <=> Water + Phosphoenolpyruvate | cytosol | 4.2.1.11 | 535205.4.1478_3.peg | -
PYK: Pyruvate Kinase | ADP + proton + Phosphoenolpyruvate => ATP + Pyruvate | cytosol | 2.7.1.40 | 535205.4.1833_36.peg | -
LDH_L: L-Lactate Dehydrogenase | L-lactate + Nicotinamide adenine dinucleotide <=> proton + Nicotinamide adenine dinucleotide - reduced + Pyruvate | cytosol | 1.1.1.27 | (EFME1071_RS16170 or E6A31_RS06465 or E6A31_RS12500 or EFME1071_RS15095) or (EFME1071_RS15095 or E6A31_RS12500 or E6A31_RS06465 or EFME1071_RS16170) | -
FRUK: fructose-1-phosphate kinase | ATP + D-Fructose 1-phosphate => ADP + D-Fructose 1,6-bisphosphate + proton | cytosol | 2.7.1.56 | ((EFME1071_RS07305 or EFME1071_RS10230 or WP_002294357.1) and (EFME1071_RS12545 or EFME1071_RS07305 or pfkB or EFME1071_RS10230 or WP_002294897.1)) or (EFME1071_RS03905 or E6A31_RS02120) | -
HEXb: ATPD-glucose 6-phosphotransferase | ATP + beta D-glucose => ADP + beta-D-glucose 6-phosphate + proton | cytosol | 2.7.1.1 | E6A31_RS07985 or EFME1071_RS04695 | -
PFK_2: Phosphofructokinase | ATP + D-Tagatose 6-phosphate => ADP + proton + D-Tagatose 1,6-biphosphate | cytosol | 2.7.1.11 | ((WP_002294897.1 or pfkB or EFME1071_RS10230 or EFME1071_RS12545 or EFME1071_RS07305) and (EFME1071_RS07305 or WP_002294357.1 or EFME1071_RS10230)) or (pfkA or EFME1071_RS13080) or (E6A31_RS02690 or EFME1071_RS04435 or EFME1071_RS16255 or EFME1071_RS06205) or ispE or (E6A31_RS02120 or EFME1071_RS03905) | -
PGM: Phosphoglycerate Mutase | D-Glycerate 2-phosphate <=> 3-Phospho-D-glycerate | cytosol | 5.4.2.1, 5.4.2.11, 5.4.2.12 | 535205.4.130_33.peg or 535205.4.1714_33.peg or 535205.4.683_33.peg | -